Gut microbiome atlas model msp_0324: Citrate cycle (TCA cycle)
Organism: Alistipes sp. cv1 (metagenomic species pangenome msp_0324)
10 reactions.
The model file names no subsystems; reactions are grouped by the subsystem or pathway that their identifiers have in BiGG, VMH, KEGG or MetaCyc, so a group may be only a fragment of its pathway.

- H+ + Oxalosuccinate → CO2 + 2-Oxoglutarate in the cytosol. Oxalosuccinate:NADP+ oxidoreductase (decarboxylating) (EC 1.1.1.42), no gene assigned.
- CoA + 2-Oxoglutarate + 2 Oxidizedferredoxin → CO2 + 2 H+ + Succinyl-CoA + 2 Reducedferredoxin in the cytosol. 2-oxoglutarate:ferredoxin oxidoreductase (decarboxylating) (EC 1.2.7.3), no gene assigned.
- NAD + L-Malate ⇌ NADH + Oxaloacetate + H+ in the cytosol. (S)-malate:NAD+ oxidoreductase (EC 1.1.1.37), no gene assigned.
- ATP + Pyruvate + H2CO3 ⇌ ADP + Phosphate + Oxaloacetate + H+ in the cytosol. Pyruvate:carbon-dioxide ligase (ADP-forming) (EC 6.4.1.1), no gene assigned.
- H2O + Acetyl-CoA + Oxaloacetate → CoA + H+ + Citrate in the cytosol. Citrate oxaloacetate-lyase ((pro-3S)-CH2COO- -> acetyl-CoA) (EC 2.3.3.1, 2.3.3.3, 4.1.3.7), no gene assigned.
- Citrate ⇌ H2O + cis-Aconitate in the cytosol. citrate hydro-lyase (EC 4.2.1.3, 4.2.1.4), no gene assigned.
- Isocitrate ⇌ H2O + cis-Aconitate in the cytosol. isocitrate hydro-lyase (EC 4.2.1.3), no gene assigned.
- L-Malate ⇌ H2O + Fumarate in the cytosol. (S)-Malate hydro-lyase (EC 4.2.1.2), no gene assigned.
- Succinate + Q ⇌ Fumarate + QH2 in the cytosol. Succinate:ubiquinone oxidoreductase (EC 1.3.5.1), no gene assigned.
- NADPH + H+ + Oxalosuccinate → NADP + Isocitrate in the cytosol. Isocitrate:NADP+ oxidoreductase (decarboxylating) (EC 1.1.1.42), no gene assigned.